A KEGG organism pathway
Organism: Terrisporobacter mayombei (Prokaryotes > Bacteria > Clostridia > Terrisporobacter)
Projected from a reference pathway through KEGG orthologs, so not all of it need apply to this organism.

## Reaction sequence 1
1. CO2 <=> CO. CO + H2O + 2 Oxidized ferredoxin <=> CO2 + 2 Reduced ferredoxin + 2 H+ (R07157, EC 1.2.7.4). Catalysed by anaerobic carbon-monoxide dehydrogenase iron sulfur subunit: padI (TEMA_00060); anaerobic carbon-monoxide dehydrogenase catalytic subunit: cooS (TEMA_00050), acsA (TEMA_26170).
2. From the substrate of step 1: CO2 <=> Formate. CO2 + Hydrogen <=> Formate (R12754, EC 1.17.98.5). Catalysed by formate dehydrogenase (hydrogenase) / hydrogen-dependent carbon dioxide reductase: fdhF (TEMA_32470); iron hydrogenase HydA2: hndD_2 (TEMA_32450).
3. Formate + Tetrahydrofolate <=> 10-Formyltetrahydrofolate. Tetrahydrofolate + Formate + ATP <=> ADP + Orthophosphate + 10-Formyltetrahydrofolate (R00943, EC 6.3.4.3). Catalysed by formate--tetrahydrofolate ligase: fhs_1 (TEMA_25020), fhs_2 (TEMA_26150).
4. 10-Formyltetrahydrofolate <=> 5,10-Methenyltetrahydrofolate. 5,10-Methenyltetrahydrofolate + H2O <=> 10-Formyltetrahydrofolate + H+ (R01655, EC 3.5.4.9). Catalysed by methylenetetrahydrofolate dehydrogenase (NADP+) / methenyltetrahydrofolate cyclohydrolase: folD_1 (TEMA_25170), folD (TEMA_26130).
5. 5,10-Methenyltetrahydrofolate <=> 5,10-Methylenetetrahydrofolate. 5,10-Methylenetetrahydrofolate + NADP+ <=> 5,10-Methenyltetrahydrofolate + NADPH (R01220, EC 1.5.1.5). Catalysed by methylenetetrahydrofolate dehydrogenase (NADP+) / methenyltetrahydrofolate cyclohydrolase: folD_1, folD.
6. 5,10-Methylenetetrahydrofolate <=> 5-Methyltetrahydrofolate. 5-Methyltetrahydrofolate + NAD+ <=> 5,10-Methylenetetrahydrofolate + NADH + H+ (R07168, EC 1.5.1.54). Catalysed by methylenetetrahydrofolate reductase (NADH): metF (TEMA_26110).
7. CO + 5-Methyltetrahydrofolate <=> Tetrahydrofolate + Acetyl-CoA. 5-Methyltetrahydrofolate + Co(I) corrinoid protein + H+ <=> Methyl-Co(III) corrinoid protein + Tetrahydrofolate (R02289, EC 2.1.1.258). Catalysed by 5-methyltetrahydrofolate corrinoid/iron sulfur protein methyltransferase: acsE_1 (TEMA_10930), acsE (TEMA_26060). Then: Acetyl-CoA + Co(I) corrinoid protein + H+ <=> CO + Methyl-Co(III) corrinoid protein + CoA (R08433, EC 2.3.1.169). Catalysed by acetyl-CoA synthase: acsB (TEMA_26050). Alternatively: Tetrahydrofolate + Acetyl-CoA <=> 5-Methyltetrahydrofolate + CoA + CO (R10243, EC 2.1.1.258, 2.3.1.169). Catalysed by acetyl-CoA decarbonylase/synthase, CODH/ACS complex subunit delta: acsD (TEMA_26080); acetyl-CoA decarbonylase/synthase, CODH/ACS complex subunit gamma: acsC (TEMA_26070); acetyl-CoA synthase: acsB; 5-methyltetrahydrofolate corrinoid/iron sulfur protein methyltransferase: acsE_1, acsE.

## Reaction sequence 2
1. D-Fructose 6-phosphate + D-Glyceraldehyde 3-phosphate <=> D-Erythrose 4-phosphate + D-Xylulose 5-phosphate (R01067, EC 2.2.1.1). Catalysed by transketolase: aptB_1 (TEMA_28720), aptA_1 (TEMA_28730), aptA_2 (TEMA_32060), aptB_2 (TEMA_32070), aptA_3 (TEMA_35710), aptB_3 (TEMA_35720).
2. D-Erythrose 4-phosphate + D-Fructose 6-phosphate <=> Sedoheptulose 7-phosphate + D-Glyceraldehyde 3-phosphate. Sedoheptulose 7-phosphate + D-Glyceraldehyde 3-phosphate <=> D-Erythrose 4-phosphate + D-Fructose 6-phosphate (R08575, EC 2.2.1.2). Catalysed by transaldolase: tal_1 (TEMA_16680), tal_2 (TEMA_28710).
3. Sedoheptulose 7-phosphate + D-Glyceraldehyde 3-phosphate <=> D-Ribose 5-phosphate + D-Xylulose 5-phosphate (R01641, EC 2.2.1.1). Catalysed by transketolase: aptB_1, aptA_1, aptA_2, aptB_2, aptA_3, aptB_3.
4. D-Xylulose 5-phosphate <=> D-Ribulose 5-phosphate. D-Ribulose 5-phosphate <=> D-Xylulose 5-phosphate (R01529, EC 5.1.3.1). Catalysed by ribulose-phosphate 3-epimerase: rpe (TEMA_19110).
5. D-Ribulose 5-phosphate <=> D-Ribose 5-phosphate. D-Ribose 5-phosphate <=> D-Ribulose 5-phosphate (R01056, EC 5.3.1.6). Catalysed by ribose 5-phosphate isomerase B: ywlF (TEMA_31900).

## Reaction sequence 3
1. Acetyl-CoA <=> Acetyl phosphate. Acetyl-CoA + Orthophosphate <=> CoA + Acetyl phosphate (R00230, EC 2.3.1.8). Catalysed by putative phosphotransacetylase: pduL_2 (TEMA_40420).
2. Acetyl phosphate <=> Acetate. ATP + Acetate <=> ADP + Acetyl phosphate (R00315, EC 2.7.2.1). Catalysed by acetate kinase: ackA (TEMA_19000).

## Reaction sequence 4 (genes listed for only part of it)
1. CO2 + D-Ribulose 1,5-bisphosphate <=> 3-Phospho-D-glycerate. Reaction R00024. No gene is listed for this step.
2. 3-Phospho-D-glycerate <=> 3-Phospho-D-glyceroyl phosphate. ATP + 3-Phospho-D-glycerate <=> ADP + 3-Phospho-D-glyceroyl phosphate (R01512, EC 2.7.2.3). Catalysed by phosphoglycerate kinase: pgk (TEMA_33870).
3. 3-Phospho-D-glyceroyl phosphate <=> D-Glyceraldehyde 3-phosphate. D-Glyceraldehyde 3-phosphate + Orthophosphate + NAD+ <=> 3-Phospho-D-glyceroyl phosphate + NADH + H+ (R01061, EC 1.2.1.12, 1.2.1.59). Catalysed by glyceraldehyde 3-phosphate dehydrogenase (phosphorylating): gap_2 (TEMA_33860); glyceraldehyde-3-phosphate dehydrogenase (NAD(P)+) (phosphorylating): gap_1 (TEMA_15400). Alternatively: D-Glyceraldehyde 3-phosphate + Orthophosphate + NADP+ <=> 3-Phospho-D-glyceroyl phosphate + NADPH + H+ (R01063, EC 1.2.1.59). Catalysed by glyceraldehyde-3-phosphate dehydrogenase (NAD(P)+) (phosphorylating): gap_1.
4. D-Glyceraldehyde 3-phosphate <=> Glycerone phosphate (R01015, EC 5.3.1.1). Catalysed by triosephosphate isomerase (TIM): tpiA (TEMA_33880).
5. D-Glyceraldehyde 3-phosphate + Glycerone phosphate <=> D-Fructose 1,6-bisphosphate. D-Fructose 1,6-bisphosphate <=> Glycerone phosphate + D-Glyceraldehyde 3-phosphate (R01068, EC 4.1.2.13). Catalysed by fructose-bisphosphate aldolase, class II: fba (TEMA_26760), ydjI (TEMA_36030).
6. D-Fructose 1,6-bisphosphate <=> D-Fructose 6-phosphate. D-Fructose 1,6-bisphosphate + H2O <=> D-Fructose 6-phosphate + Orthophosphate (R00762, EC 3.1.3.11). Catalysed by fructose-1,6-bisphosphatase II: glpX (TEMA_31810); fructose-1,6-bisphosphatase III: fbp (TEMA_40550).
7. D-Fructose 6-phosphate + D-Glyceraldehyde 3-phosphate <=> D-Erythrose 4-phosphate + D-Xylulose 5-phosphate. Reaction R01067 (aptB_1, aptA_1, aptA_2, aptB_2, aptA_3, aptB_3), as in step 1 of reaction sequence 2.
8. D-Erythrose 4-phosphate + Glycerone phosphate <=> Sedoheptulose 1,7-bisphosphate. Sedoheptulose 1,7-bisphosphate <=> Glycerone phosphate + D-Erythrose 4-phosphate (R01829, EC 4.1.2.13). Catalysed by fructose-bisphosphate aldolase, class II: fba, ydjI.
9. From the product of step 7: D-Erythrose 4-phosphate + D-Fructose 6-phosphate <=> Sedoheptulose 7-phosphate + D-Glyceraldehyde 3-phosphate. Reaction R08575 (tal_1, tal_2), as in step 2 of reaction sequence 2.
10. From the product of step 8: Sedoheptulose 1,7-bisphosphate <=> Sedoheptulose 7-phosphate. Reaction R01845. No gene is listed for this step.
11. Sedoheptulose 7-phosphate + D-Glyceraldehyde 3-phosphate <=> D-Ribose 5-phosphate + D-Xylulose 5-phosphate. Reaction R01641 (aptB_1, aptA_1, aptA_2, aptB_2, aptA_3, aptB_3), as in step 3 of reaction sequence 2.
12. D-Ribose 5-phosphate <=> D-Ribulose 5-phosphate. Reaction R01056 (ywlF), as in step 5 of reaction sequence 2.
13. From the product of step 11: D-Xylulose 5-phosphate <=> D-Ribulose 5-phosphate. Reaction R01529 (rpe), as in step 4 of reaction sequence 2.
14. D-Ribulose 5-phosphate <=> D-Ribulose 1,5-bisphosphate. Reaction R01523. No gene is listed for this step.

## Reaction sequence 5 (genes listed for only part of it)
1. Acetyl-CoA <=> Pyruvate. 2 Reduced ferredoxin + Acetyl-CoA + CO2 + 2 H+ <=> 2 Oxidized ferredoxin + Pyruvate + CoA (R01196, EC 1.2.7.1, 1.2.7.11). Catalysed by 2-oxoglutarate/2-oxoacid ferredoxin oxidoreductase subunit alpha: korA (TEMA_27820); 2-oxoglutarate/2-oxoacid ferredoxin oxidoreductase subunit beta: korB (TEMA_27810); pyruvate-ferredoxin/flavodoxin oxidoreductase: TEMA_40440. Alternatively: Pyruvate + CoA + Oxidized flavodoxin <=> Acetyl-CoA + CO2 + Reduced flavodoxin (R10866, EC 1.2.8.1). Catalysed by pyruvate-ferredoxin/flavodoxin oxidoreductase: TEMA_40440.
2. Pyruvate <=> Phosphoenolpyruvate. ATP + Pyruvate + Orthophosphate <=> AMP + Phosphoenolpyruvate + Diphosphate (R00206, EC 2.7.9.1). Catalysed by pyruvate, orthophosphate dikinase: ppdK (TEMA_21640).
3. Phosphoenolpyruvate <=> Oxaloacetate. Reaction R00345. No gene is listed for this step.
- Alternative to steps 2-3: Pyruvate <=> Oxaloacetate. ATP + Pyruvate + HCO3- <=> ADP + Orthophosphate + Oxaloacetate (R00344, EC 6.4.1.1). Catalysed by pyruvate carboxylase: pycA (TEMA_30190).
4. Oxaloacetate <=> (S)-Malate. Reaction R00342. No gene is listed for this step.
5. (S)-Malate <=> Fumarate. (S)-Malate <=> Fumarate + H2O (R01082, EC 4.2.1.2). Catalysed by fumarate hydratase subunit alpha: ttdA (TEMA_38620); fumarate hydratase subunit beta: ttdB (TEMA_38630).
6. Fumarate <=> Succinate. Reaction R02164 or R00402. No gene is listed for this step.
7. Succinate <=> Succinyl-CoA. Reaction R00405. No gene is listed for this step.
8. Succinyl-CoA <=> 2-Oxoglutarate. 2 Reduced ferredoxin + Succinyl-CoA + CO2 + 2 H+ <=> 2 Oxidized ferredoxin + 2-Oxoglutarate + CoA (R01197, EC 1.2.7.11, 1.2.7.3). Catalysed by 2-oxoglutarate/2-oxoacid ferredoxin oxidoreductase subunit alpha: korA; 2-oxoglutarate/2-oxoacid ferredoxin oxidoreductase subunit beta: korB; 2-oxoglutarate ferredoxin oxidoreductase subunit delta: rsxB_4 (TEMA_27830); 2-oxoglutarate ferredoxin oxidoreductase subunit gamma: porC (TEMA_27800).
9. 2-Oxoglutarate <=> Isocitrate. Reaction R00267. No gene is listed for this step.
10. Isocitrate <=> cis-Aconitate. Isocitrate <=> cis-Aconitate + H2O (R01900, EC 4.2.1.3). Catalysed by aconitate hydratase A / 2-methylisocitrate dehydratase: leuC (TEMA_09000).
11. cis-Aconitate <=> Citrate. Citrate <=> cis-Aconitate + H2O (R01325, EC 4.2.1.3). Catalysed by aconitate hydratase A / 2-methylisocitrate dehydratase: leuC.
12. Citrate <=> (3S)-Citryl-CoA. Reaction R01322. No gene is listed for this step.
13. (3S)-Citryl-CoA <=> Oxaloacetate + Acetyl-CoA. Reaction R00354. No gene is listed for this step.

## Reaction sequence 6 (genes listed for only part of it)
1. beta-D-Glucose 6-phosphate <=> D-Glucono-1,5-lactone 6-phosphate. Reaction R02736 or R10907. No gene is listed for this step.
2. D-Glucono-1,5-lactone 6-phosphate <=> 6-Phospho-D-gluconate. Reaction R02035. No gene is listed for this step.
3. 6-Phospho-D-gluconate <=> D-Ribulose 5-phosphate. Reaction R01528 or R10221. No gene is listed for this step.
4. D-Ribulose 5-phosphate <=> D-Xylulose 5-phosphate. Reaction R01529 (rpe), as in step 4 of reaction sequence 2.
5. From the product of step 3: D-Ribulose 5-phosphate <=> D-Ribose 5-phosphate. Reaction R01056 (ywlF), as in step 5 of reaction sequence 2.
6. D-Ribose 5-phosphate + D-Xylulose 5-phosphate <=> Sedoheptulose 7-phosphate + D-Glyceraldehyde 3-phosphate. Reaction R01641 (aptB_1, aptA_1, aptA_2, aptB_2, aptA_3, aptB_3), as in step 3 of reaction sequence 2.
7. Sedoheptulose 7-phosphate + D-Glyceraldehyde 3-phosphate <=> D-Erythrose 4-phosphate + D-Fructose 6-phosphate. Reaction R08575 (tal_1, tal_2), as in step 2 of reaction sequence 2.
8. D-Erythrose 4-phosphate + D-Xylulose 5-phosphate <=> D-Fructose 6-phosphate + D-Glyceraldehyde 3-phosphate. Reaction R01067 (aptB_1, aptA_1, aptA_2, aptB_2, aptA_3, aptB_3), as in step 1 of reaction sequence 2.
9. D-Fructose 6-phosphate <=> alpha-D-Glucose 6-phosphate. alpha-D-Glucose 6-phosphate <=> D-Fructose 6-phosphate (R13199, EC 5.3.1.9). Catalysed by glucose-6-phosphate isomerase: pgi (TEMA_33040).
10. alpha-D-Glucose 6-phosphate <=> beta-D-Glucose 6-phosphate (R02739, EC 5.3.1.9). Catalysed by glucose-6-phosphate isomerase: pgi.

## Further reactions
- Acetyl-CoA <=> Malonyl-CoA. ATP + Acetyl-CoA + HCO3- <=> ADP + Orthophosphate + Malonyl-CoA (R00742, EC 6.4.1.2). Catalysed by acetyl-CoA carboxylase, biotin carboxylase subunit: accC (TEMA_19990), cfiB (TEMA_35220); acetyl-CoA carboxylase carboxyl transferase subunit alpha: accA (TEMA_35240); acetyl-CoA carboxylase carboxyl transferase subunit beta: accD (TEMA_35230); acetyl-CoA carboxylase biotin carboxyl carrier protein: accB (TEMA_20000), TEMA_35200.
- (S)-Methylmalonyl-CoA <=> (R)-Methylmalonyl-CoA. (R)-Methylmalonyl-CoA <=> (S)-Methylmalonyl-CoA (R02765, EC 5.1.99.1). Catalysed by methylmalonyl-CoA/ethylmalonyl-CoA epimerase: epi (TEMA_35920).
- (R)-Methylmalonyl-CoA <=> Succinyl-CoA (R00833, EC 5.4.99.2). Catalysed by methylmalonyl-CoA mutase, N-terminal domain: scpA_2 (TEMA_35890); methylmalonyl-CoA mutase, C-terminal domain: mcm (TEMA_35900).
- 2-Hydroxymuconate <=> gamma-Oxalocrotonate (R03966, EC 5.3.2.6). Catalysed by 4-oxalocrotonate tautomerase: pptA (TEMA_08690).
- Acetaldehyde <=> Acetyl-CoA. Acetaldehyde + CoA + NAD+ <=> Acetyl-CoA + NADH + H+ (R00228, EC 1.2.1.10). Catalysed by acetaldehyde dehydrogenase (acetylating): adhE_1 (TEMA_11670); acetaldehyde dehydrogenase / alcohol dehydrogenase: adhE_3 (TEMA_20190), adhE_4 (TEMA_20240).
- 2-Hydroxy-5-methyl-cis,cis-muconate <=> 2-Oxo-5-methyl-cis-muconate (R05389, EC 5.3.2.6). Catalysed by 4-oxalocrotonate tautomerase: pptA.
- (2S)-Ethylmalonyl-CoA <=> (2R)-Ethylmalonyl-CoA (R09979, EC 5.1.99.1). Catalysed by methylmalonyl-CoA/ethylmalonyl-CoA epimerase: epi.
- 2-Oxoglutarate <=> L-Glutamate. L-Glutamate + NADP+ + H2O <=> 2-Oxoglutarate + Ammonia + NADPH + H+ (R00248, EC 1.4.1.13, 1.4.1.4). Catalysed by glutamate dehydrogenase (NADP+): gdh (TEMA_27470); glutamate synthase (NADPH) small chain: gltD (TEMA_23710).
- L-Glutamate <=> L-threo-3-Methylaspartate. L-threo-3-Methylaspartate <=> L-Glutamate (R00262, EC 5.4.99.1). Catalysed by methylaspartate mutase sigma subunit: glmS_1 (TEMA_08750); methylaspartate mutase epsilon subunit: glmE (TEMA_08770).
- L-threo-3-Methylaspartate <=> Mesaconate. L-threo-3-Methylaspartate <=> Mesaconate + Ammonia (R03696, EC 4.3.1.2). Catalysed by methylaspartate ammonia-lyase: TEMA_08780.
- Glycine <=> L-Serine. 5,10-Methylenetetrahydrofolate + Glycine + H2O <=> Tetrahydrofolate + L-Serine (R00945, EC 2.1.2.1). Catalysed by glycine hydroxymethyltransferase: glyA_1 (TEMA_20210), glyA_2 (TEMA_35330).
- 2-Phospho-D-glycerate <=> Phosphoenolpyruvate. 2-Phospho-D-glycerate <=> Phosphoenolpyruvate + H2O (R00658, EC 4.2.1.11). Catalysed by enolase 1/2/3: eno (TEMA_33900).
- CO2 <=> Formylmethanofuran. Formylmethanofuran + 2 Oxidized ferredoxin + H2O <=> Methanofuran + 2 Reduced ferredoxin + CO2 + 2 H+ (R03015, EC 1.2.7.12). Catalysed by formylmethanofuran dehydrogenase subunit E: TEMA_15420, TEMA_15620, TEMA_35090.
- Acetyl-CoA <=> 5-Methyl-5,6,7,8-tetrahydromethanopterin. Acetyl-CoA + 5,6,7,8-Tetrahydromethanopterin <=> CoA + 5-Methyl-5,6,7,8-tetrahydromethanopterin + CO (R09096). Catalysed by acetyl-CoA decarbonylase/synthase, CODH/ACS complex subunit delta: acsD; acetyl-CoA decarbonylase/synthase, CODH/ACS complex subunit gamma: acsC.
- L-Aspartate <=> 4-Phospho-L-aspartate. ATP + L-Aspartate <=> ADP + 4-Phospho-L-aspartate (R00480, EC 2.7.2.4). Catalysed by aspartate kinase: lysC_1 (TEMA_08910), lysC_2 (TEMA_17460).
- 4-Phospho-L-aspartate <=> L-Aspartate 4-semialdehyde. L-Aspartate 4-semialdehyde + Orthophosphate + NADP+ <=> 4-Phospho-L-aspartate + NADPH + H+ (R02291, EC 1.2.1.11). Catalysed by aspartate-semialdehyde dehydrogenase: asd2 (TEMA_33510).
- Ascorbate <=> L-Ascorbate 6-phosphate. Protein N(pi)-phospho-L-histidine + Ascorbate <=> Protein histidine + L-Ascorbate 6-phosphate (R07671, EC 2.7.1.194). Catalysed by ascorbate PTS system EIIA or EIIAB component: ulaC (TEMA_28760); ascorbate PTS system EIIB component: TEMA_28750; ascorbate PTS system EIIC component: TEMA_28740.
- Dimethylamine <=> 2-(Methylthio)ethanesulfonate. Dimethylamine + Coenzyme M <=> 2-(Methylthio)ethanesulfonate + Methylamine (R09999, EC 2.1.1.247, 2.1.1.249). Catalysed by dimethylamine corrinoid protein: metH_1 (TEMA_05940).
- D-Fructose 6-phosphate <=> D-Fructose 1,6-bisphosphate. ATP + D-Fructose 6-phosphate <=> ADP + D-Fructose 1,6-bisphosphate (R00756, EC 2.7.1.11). Catalysed by 6-phosphofructokinase 1: pfkA (TEMA_32560).
- Sulfite <=> Hydrogen sulfide. Hydrogen sulfide + 3 NADP+ + 3 H2O <=> Sulfite + 3 NADPH + 3 H+ (R00858, EC 1.8.1.2). Catalysed by anaerobic sulfite reductase subunit C: asrC (TEMA_14290); anaerobic sulfite reductase subunit A: asrA (TEMA_14310); anaerobic sulfite reductase subunit B: asrB (TEMA_14300).
- CO <=> Acetyl-CoA. Acetyl-CoA + Tetrahydrosarcinapterin <=> CoA + 5-Methyl-H4SPT + CO (R10219). Catalysed by acetyl-CoA decarbonylase/synthase, CODH/ACS complex subunit delta: acsD; acetyl-CoA decarbonylase/synthase, CODH/ACS complex subunit gamma: acsC.
- Nitrite <=> Ammonia. Ammonia + 2 H2O + 6 Oxidized ferredoxin <=> Nitrite + 6 Reduced ferredoxin + 6 H+ (R00790, EC 1.7.7.1). Catalysed by ferredoxin-nitrite reductase: sir_1 (TEMA_10690), sir_2 (TEMA_23130).
- (Z)-But-2-ene-1,2,3-tricarboxylate <=> (2S,3R)-3-Hydroxybutane-1,2,3-tricarboxylate. (2S,3R)-3-Hydroxybutane-1,2,3-tricarboxylate <=> (Z)-But-2-ene-1,2,3-tricarboxylate + H2O (R04425, EC 4.2.1.99). Catalysed by aconitate hydratase A / 2-methylisocitrate dehydratase: leuC.
- Propanoyl-CoA <=> Propenoyl-CoA. Propanoyl-CoA + NAD+ <=> Propenoyl-CoA + NADH + H+ (R10161, EC 1.3.1.95). Catalysed by acrylyl-CoA reductase (NADH): acrC (TEMA_03220).
- Succinate <=> Succinyl-CoA. Succinyl-CoA + Acetate <=> Acetyl-CoA + Succinate (R10343, EC 2.8.3.18). Catalysed by succinyl-CoA:acetate CoA-transferase: cat1 (TEMA_35880).
- Pyruvate <=> Phosphoenolpyruvate. ATP + Pyruvate <=> ADP + Phosphoenolpyruvate (R00200, EC 2.7.1.40). Catalysed by pyruvate kinase: pyk_1 (TEMA_32570), pyk_2 (TEMA_33910).
- Pyruvate <=> Acetyl-CoA. Pyruvate + CoA + NAD+ <=> Acetyl-CoA + CO2 + NADH + H+ (R00209, EC 1.2.1.104). Catalysed by dihydrolipoyl dehydrogenase: lpdA (TEMA_26100).
- Pyruvate <=> Acetyl-CoA. Acetyl-CoA + Formate <=> CoA + Pyruvate (R00212, EC 2.3.1.54). Catalysed by formate C-acetyltransferase: pflB (TEMA_25810).
- L-Glutamate <=> L-Glutamine. 2 L-Glutamate + NADP+ <=> L-Glutamine + 2-Oxoglutarate + NADPH + H+ (R00114, EC 1.4.1.13). Catalysed by glutamate synthase (NADPH) small chain: gltD.
- 2-Oxoglutarate <=> Succinyl-CoA. 2-Oxoglutarate + CoA + NAD+ <=> Succinyl-CoA + CO2 + NADH + H+ (R08549, EC 1.2.1.105). Catalysed by dihydrolipoyl dehydrogenase: lpdA.
- L-Glutamate <=> 4-Aminobutanoate. L-Glutamate <=> 4-Aminobutanoate + CO2 (R00261, EC 4.1.1.15). Catalysed by glutamate decarboxylase: gadB (TEMA_32830).
- 4-Aminobutanoate <=> Succinate semialdehyde. 4-Aminobutanoate + 2-Oxoglutarate <=> Succinate semialdehyde + L-Glutamate (R01648, EC 2.6.1.19). Catalysed by 4-aminobutyrate aminotransferase: TEMA_17170.
- L-Glutamyl-tRNA(Glu) <=> (S)-4-Amino-5-oxopentanoate. L-Glutamyl-tRNA(Glu) + NADPH + H+ <=> (S)-4-Amino-5-oxopentanoate + tRNA(Glu) + NADP+ (R04109, EC 1.2.1.70). Catalysed by glutamyl-tRNA reductase: hemA (TEMA_36510).
- (S)-4-Amino-5-oxopentanoate <=> 5-Aminolevulinate. 5-Aminolevulinate <=> (S)-4-Amino-5-oxopentanoate (R02272, EC 5.4.3.8). Catalysed by glutamate-1-semialdehyde 2,1-aminomutase: hemL (TEMA_36520).
- 5-Aminolevulinate <=> Porphobilinogen. 2 5-Aminolevulinate <=> Porphobilinogen + 2 H2O (R00036, EC 4.2.1.24). Catalysed by porphobilinogen synthase: hemB (TEMA_36710).
- Porphobilinogen <=> Hydroxymethylbilane. 4 Porphobilinogen + H2O <=> Hydroxymethylbilane + 4 Ammonia (R00084, EC 2.5.1.61). Catalysed by hydroxymethylbilane synthase: hemC (TEMA_36690).
- Hydroxymethylbilane <=> Uroporphyrinogen III. Hydroxymethylbilane <=> Uroporphyrinogen III + H2O (R03165, EC 4.2.1.75). Catalysed by uroporphyrinogen III methyltransferase / synthase: nasF (TEMA_36700).
- Uroporphyrinogen III <=> Precorrin 2. 2 S-Adenosyl-L-methionine + Uroporphyrinogen III <=> 2 S-Adenosyl-L-homocysteine + Precorrin 2 (R03194, EC 2.1.1.107). Catalysed by uroporphyrinogen III methyltransferase / synthase: nasF.
- Isocitrate <=> 2-Oxoglutarate. Isocitrate + NAD+ <=> 2-Oxoglutarate + CO2 + NADH + H+ (R00709, EC 1.1.1.41). Catalysed by isocitrate dehydrogenase (NAD+): icd (TEMA_09010).
- 3-Phospho-D-glycerate <=> 3-Phosphonooxypyruvate. 3-Phospho-D-glycerate + NAD+ <=> 3-Phosphonooxypyruvate + NADH + H+ (R01513, EC 1.1.1.95). Catalysed by D-3-phosphoglycerate dehydrogenase / 2-oxoglutarate reductase: yoaD (TEMA_03060), TEMA_37790.
- Glycerone phosphate <=> Methylglyoxal. Glycerone phosphate <=> Methylglyoxal + Orthophosphate (R01016, EC 4.2.3.3). Catalysed by methylglyoxal synthase: mgsA (TEMA_22410).
- D-Ribose 5-phosphate <=> 5-Phospho-alpha-D-ribose 1-diphosphate. ATP + D-Ribose 5-phosphate <=> AMP + 5-Phospho-alpha-D-ribose 1-diphosphate (R01049, EC 2.7.6.1). Catalysed by ribose-phosphate pyrophosphokinase: prs (TEMA_31620).
- Glutaconyl-1-CoA <=> Crotonoyl-CoA. Glutaconyl-1-CoA <=> Crotonoyl-CoA + CO2 (R03028, EC 1.3.8.6, 7.2.4.5). Catalysed by carboxybiotin decarboxylase: gcdB (TEMA_35960); glutaconyl-CoA/methylmalonyl-CoA decarboxylase subunit gamma: gcdC (TEMA_35950); glutaconyl-CoA/methylmalonyl-CoA decarboxylase subunit delta: TEMA_35940.
- L-Serine <=> O-Acetyl-L-serine. L-Serine + Acetyl-CoA <=> O-Acetyl-L-serine + CoA (R00586, EC 2.3.1.30). Catalysed by serine O-acetyltransferase: cysE (TEMA_14820).
- Hydrogen sulfide + O-Acetyl-L-serine <=> Acetate + L-Cysteine. O-Acetyl-L-serine + Hydrogen sulfide <=> L-Cysteine + Acetate (R00897, EC 2.5.1.47). Catalysed by cysteine synthase: cysK (TEMA_14830).
- L-Serine <=> 5,10-Methylenetetrahydromethanopterin. L-Serine + 5,6,7,8-Tetrahydromethanopterin <=> 5,10-Methylenetetrahydromethanopterin + Glycine + H2O (R09099, EC 2.1.2.1). Catalysed by glycine hydroxymethyltransferase: glyA_1, glyA_2.
- 2-Phospho-D-glycerate <=> 3-Phospho-D-glycerate (R01518, EC 5.4.2.12). Catalysed by 2,3-bisphosphoglycerate-independent phosphoglycerate mutase: gpmI (TEMA_33890).
- alpha-D-Glucose 6-phosphate <=> beta-D-Fructose 6-phosphate (R02740, EC 5.3.1.9). Catalysed by glucose-6-phosphate isomerase: pgi.
- Formate <=> CO2. Formate + NAD+ <=> H+ + CO2 + NADH (R00519, EC 1.17.1.9). Catalysed by formate dehydrogenase major subunit: napA (TEMA_09330).
- Formylmethanofuran <=> Formate. Formylmethanofuran + H2O <=> Formate + Methanofuran (R08060, EC 1.2.7.12). Catalysed by formylmethanofuran dehydrogenase subunit E: TEMA_15420, TEMA_15620, TEMA_35090.
- L-Aspartate 4-semialdehyde <=> (2S,4S)-4-Hydroxy-2,3,4,5-tetrahydrodipicolinate. L-Aspartate 4-semialdehyde + Pyruvate <=> (2S,4S)-4-Hydroxy-2,3,4,5-tetrahydrodipicolinate + H2O (R10147, EC 4.3.3.7). Catalysed by 4-hydroxy-tetrahydrodipicolinate synthase: dapA (TEMA_33500).
- Ammonia <=> L-Glutamine. ATP + L-Glutamate + Ammonia <=> ADP + Orthophosphate + L-Glutamine (R00253, EC 6.3.1.2). Catalysed by glutamine synthetase: glnA (TEMA_16520), TEMA_17300.
- (S)-Ureidoglycine <=> (S)-Ureidoglycolate. (S)-Ureidoglycine + H2O <=> (S)-Ureidoglycolate + Ammonia (R05554, EC 3.5.3.26). Catalysed by (S)-ureidoglycine aminohydrolase: allE (TEMA_06550).
- 3'-Phosphoadenylyl sulfate <=> Adenylyl sulfate. 3'-Phosphoadenylyl sulfate + H2O <=> Adenylyl sulfate + Orthophosphate (R00508, EC 3.1.3.7). Catalysed by bifunctional oligoribonuclease and PAP phosphatase NrnA: nrnA (TEMA_17550).
- Hydrogen sulfide <=> Sulfite. Sulfite + 3 NADH + 3 H+ <=> Hydrogen sulfide + 3 NAD+ + 3 H2O (R10146). Catalysed by anaerobic sulfite reductase subunit C: asrC; anaerobic sulfite reductase subunit A: asrA; anaerobic sulfite reductase subunit B: asrB.
- Hydrogen sulfide <=> Sulfur. Hydrogen sulfide + NAD+ <=> Sulfur + NADH + H+ (R10419, EC 1.8.1.18). Catalysed by CoA-dependent NAD(P)H sulfur oxidoreductase: npr (TEMA_24920).
- Hydrogen sulfide <=> Sulfur. Hydrogen sulfide + NADP+ <=> Sulfur + NADPH + H+ (R10438, EC 1.8.1.18). Catalysed by CoA-dependent NAD(P)H sulfur oxidoreductase: npr.
- Thiosulfate <=> Sulfite. Thiosulfate + Cyanide ion <=> Sulfite + Thiocyanate (R01931, EC 2.8.1.1). Catalysed by thiosulfate/3-mercaptopyruvate sulfurtransferase: sseB (TEMA_10700).
- D-Glucose 1-phosphate <=> UDP-glucose. UTP + D-Glucose 1-phosphate <=> Diphosphate + UDP-glucose (R00289, EC 2.7.7.9). Catalysed by UTP--glucose-1-phosphate uridylyltransferase: gtaB_1 (TEMA_31790), gtaB_2 (TEMA_39730).
- O-Phospho-L-serine <=> L-Serine. O-Phospho-L-serine + H2O <=> L-Serine + Orthophosphate (R00582, EC 3.1.3.3). Catalysed by phosphoserine phosphatase: pspA_1 (TEMA_10530).
- Ethanol <=> Acetaldehyde. Ethanol + NAD+ <=> Acetaldehyde + NADH + H+ (R00754, EC 1.1.1.1). Catalysed by acetaldehyde dehydrogenase / alcohol dehydrogenase: adhE_3, adhE_4.
- D-Fructose 1-phosphate <=> Glycerone phosphate. D-Fructose 1-phosphate <=> Glycerone phosphate + D-Glyceraldehyde (R02568, EC 4.1.2.13). Catalysed by fructose-bisphosphate aldolase, class II: fba, ydjI.
- alpha-D-Glucose <=> beta-D-Glucose (R01602, EC 5.1.3.3). Catalysed by aldose 1-epimerase: mro (TEMA_23200).
- beta-D-Glucose <=> beta-D-Glucose 6-phosphate. ATP + beta-D-Glucose <=> ADP + beta-D-Glucose 6-phosphate (R01600, EC 2.7.1.2). Catalysed by glucokinase: glcK (TEMA_37420).
- alpha-D-Glucose <=> alpha-D-Glucose 6-phosphate. ATP + alpha-D-Glucose <=> ADP + alpha-D-Glucose 6-phosphate (R01786, EC 2.7.1.2). Catalysed by glucokinase: glcK.
- D-Glucose 1-phosphate <=> alpha-D-Glucose 6-phosphate (R00959, EC 5.4.2.2). Catalysed by phosphoglucomutase: pgcA (TEMA_15800).
- Butanal <=> Butanoyl-CoA. Butanal + CoA + NAD+ <=> Butanoyl-CoA + NADH + H+ (R01172, EC 1.2.1.10). Catalysed by acetaldehyde dehydrogenase (acetylating): adhE_1; acetaldehyde dehydrogenase / alcohol dehydrogenase: adhE_3, adhE_4.
- L-Homoserine <=> O-Phospho-L-homoserine. ATP + L-Homoserine <=> ADP + O-Phospho-L-homoserine (R01771, EC 2.7.1.39). Catalysed by homoserine kinase: thrB (TEMA_08400).
- O-Phospho-L-homoserine <=> L-Threonine. O-Phospho-L-homoserine + H2O <=> L-Threonine + Orthophosphate (R01466, EC 4.2.3.1). Catalysed by threonine synthase: thrC (TEMA_08410).
- L-Threonine <=> Glycine. L-Threonine <=> Glycine + Acetaldehyde (R00751, EC 4.1.2.48). Catalysed by threonine aldolase: ltaE (TEMA_10590).
- L-Homoserine <=> L-Aspartate 4-semialdehyde. L-Homoserine + NAD+ <=> L-Aspartate 4-semialdehyde + NADH + H+ (R01773, EC 1.1.1.3). Catalysed by homoserine dehydrogenase: TEMA_00860, hom (TEMA_15740).
- L-Homoserine <=> L-Aspartate 4-semialdehyde. L-Homoserine + NADP+ <=> L-Aspartate 4-semialdehyde + NADPH + H+ (R01775, EC 1.1.1.3). Catalysed by homoserine dehydrogenase: TEMA_00860, hom.
- L-Homoserine <=> O-Succinyl-L-homoserine. Succinyl-CoA + L-Homoserine <=> CoA + O-Succinyl-L-homoserine (R01777, EC 2.3.1.46). Catalysed by homoserine O-succinyltransferase/O-acetyltransferase: metAA1 (TEMA_19950).
- (S)-Lactate <=> Pyruvate. (S)-Lactate + NAD+ <=> Pyruvate + NADH + H+ (R00703, EC 1.1.1.27). Catalysed by L-lactate dehydrogenase: ldh_1 (TEMA_08600), ldh_2 (TEMA_23220).
- N-Succinyl-LL-2,6-diaminoheptanedioate <=> LL-2,6-Diaminoheptanedioate. N-Succinyl-LL-2,6-diaminoheptanedioate + H2O <=> Succinate + LL-2,6-Diaminoheptanedioate (R02734, EC 3.5.1.18). Catalysed by succinyl-diaminopimelate desuccinylase: TEMA_06670.
- LL-2,6-Diaminoheptanedioate <=> meso-2,6-Diaminoheptanedioate (R02735, EC 5.1.1.7). Catalysed by diaminopimelate epimerase: dapF (TEMA_19260).
- meso-2,6-Diaminoheptanedioate <=> L-Lysine. meso-2,6-Diaminoheptanedioate <=> L-Lysine + CO2 (R00451, EC 4.1.1.20). Catalysed by diaminopimelate decarboxylase: lysA (TEMA_08920), btrK (TEMA_16020).
- D-Fructose <=> D-Fructose 1-phosphate. Protein N(pi)-phospho-L-histidine + D-Fructose <=> Protein histidine + D-Fructose 1-phosphate (R03232, EC 2.7.1.202). Catalysed by fructose PTS system EIIBC or EIIC component: fruA (TEMA_01100).
- D-Allose 6-phosphate <=> D-Allulose 6-phosphate (R09030, EC 5.3.1.6). Catalysed by ribose 5-phosphate isomerase B: ywlF.
- 2,3,4,5-Tetrahydrodipicolinate <=> (2S,4S)-4-Hydroxy-2,3,4,5-tetrahydrodipicolinate. 2,3,4,5-Tetrahydrodipicolinate + NAD+ + H2O <=> (2S,4S)-4-Hydroxy-2,3,4,5-tetrahydrodipicolinate + NADH + H+ (R04198, EC 1.17.1.8). Catalysed by 4-hydroxy-tetrahydrodipicolinate reductase: dapB_1 (TEMA_05800), dapB_2 (TEMA_33490).
- 2,3,4,5-Tetrahydrodipicolinate <=> (2S,4S)-4-Hydroxy-2,3,4,5-tetrahydrodipicolinate. 2,3,4,5-Tetrahydrodipicolinate + NADP+ + H2O <=> (2S,4S)-4-Hydroxy-2,3,4,5-tetrahydrodipicolinate + NADPH + H+ (R04199, EC 1.17.1.8). Catalysed by 4-hydroxy-tetrahydrodipicolinate reductase: dapB_1, dapB_2.
- 2,3,4,5-Tetrahydrodipicolinate <=> N-Succinyl-2-L-amino-6-oxoheptanedioate. Succinyl-CoA + 2,3,4,5-Tetrahydrodipicolinate + H2O <=> CoA + N-Succinyl-2-L-amino-6-oxoheptanedioate (R04365, EC 2.3.1.117). Catalysed by 2,3,4,5-tetrahydropyridine-2,6-dicarboxylate N-succinyltransferase: dapH (TEMA_33480).
- Chloroacetic acid <=> Glycolate. Chloroacetic acid + H2O <=> Glycolate + Hydrochloric acid (R05287, EC 3.8.1.2). Catalysed by 2-haloacid dehalogenase: yjjG (TEMA_04540).
- trans-3-Chloro-2-propene-1-ol <=> trans-3-Chloroallyl aldehyde. trans-3-Chloro-2-propene-1-ol + NAD+ <=> trans-3-Chloroallyl aldehyde + NADH + H+ (R05233, EC 1.1.1.1). Catalysed by acetaldehyde dehydrogenase / alcohol dehydrogenase: adhE_3, adhE_4.
- cis-3-Chloro-2-propene-1-ol <=> cis-3-Chloroallyl aldehyde. cis-3-Chloro-2-propene-1-ol + NAD+ <=> cis-3-Chloroallyl aldehyde + NADH + H+ (R05234, EC 1.1.1.1). Catalysed by acetaldehyde dehydrogenase / alcohol dehydrogenase: adhE_3, adhE_4.
- Phenylpropanoate <=> trans-Cinnamate. Phenylpropanoate + NAD+ <=> trans-Cinnamate + NADH + H+ (R02252, EC 1.3.1.31). Catalysed by 2-enoate reductase: fldZ (TEMA_13600).
- 1-Hydroxymethylnaphthalene <=> 1-Naphthaldehyde. 1-Hydroxymethylnaphthalene + NAD+ <=> 1-Naphthaldehyde + NADH + H+ (R06917, EC 1.1.1.1). Catalysed by acetaldehyde dehydrogenase / alcohol dehydrogenase: adhE_3, adhE_4.
- (2-Naphthyl)methanol <=> 2-Naphthaldehyde. (2-Naphthyl)methanol + NAD+ <=> 2-Naphthaldehyde + NADH + H+ (R06927, EC 1.1.1.1). Catalysed by acetaldehyde dehydrogenase / alcohol dehydrogenase: adhE_3, adhE_4.
- 2,4-Diamino-6-nitrotoluene <=> 2,4-Diamino-6-hydroxylaminotoluene (R08034, EC 1.2.7.4). Catalysed by anaerobic carbon-monoxide dehydrogenase iron sulfur subunit: padI; anaerobic carbon-monoxide dehydrogenase catalytic subunit: cooS, acsA.

The pathway described above: Microbial metabolism in diverse environments - Terrisporobacter mayombei
KEGG pathway tmy01120
Class: Pathway map

## Modules complete in this genome
- Reductive acetyl-CoA pathway (Wood-Ljungdahl pathway) (M00377)
- Pentose phosphate pathway, non-oxidative phase, fructose-6P => ribose-5P (M00007)
- Phosphate acetyltransferase-acetate kinase pathway, acetyl-CoA => acetate (M00579)
- Sulfur reduction, sulfur => sulfide (M00986)

## Related pathways
- Glycolysis / Gluconeogenesis; Citrate cycle (TCA cycle); Pentose phosphate pathway; Fructose and mannose metabolism; Purine metabolism; Glycine, serine and threonine metabolism; Lysine biosynthesis; Lysine degradation; Tyrosine metabolism; Phenylalanine metabolism; Benzoate degradation; Inositol phosphate metabolism; Pyruvate metabolism; Chloroalkane and chloroalkene degradation; Naphthalene degradation; Glyoxylate and dicarboxylate metabolism; Methane metabolism; Carbon fixation by Calvin cycle; Other carbon fixation pathways; Vitamin B6 metabolism; Nicotinate and nicotinamide metabolism; Nitrogen metabolism; Sulfur metabolism
